Organism: Homo sapiens

## Associated metabolites
PC(DiMe(13,5)/18:1(12Z)-2OH(9,10)); PC(DiMe(13,5)/18:1(12Z)-O(9S,10R)); PC(DiMe(13,5)/18:1(9Z)-O(12,13)); PC(DiMe(13,5)/18:2(10E,12Z)+=O(9)); PC(DiMe(13,5)/18:2(9Z,11E)+=O(13)); PC(DiMe(13,5)/18:3(10,12,15)-OH(9)); PC(DiMe(13,5)/18:3(9,11,15)-OH(13)); PC(DiMe(13,5)/20:3(5Z,11Z,14Z)-O(8,9)); PC(DiMe(13,5)/20:3(5Z,8Z,11Z)-O(14R,15S)); PC(DiMe(13,5)/20:3(5Z,8Z,14Z)-O(11S,12R)); PC(DiMe(13,5)/20:3(6,8,11)-OH(5)); PC(DiMe(13,5)/20:3(8Z,11Z,14Z)-2OH(5,6)); PC(DiMe(13,5)/20:3(8Z,11Z,14Z)-O(5,6)); PC(DiMe(13,5)/20:4(5E,8Z,12Z,14Z)-OH(11R)); PC(DiMe(13,5)/20:4(5Z,7E,11Z,14Z)-OH(9)); PC(DiMe(13,5)/20:4(5Z,8Z,10E,14Z)-OH(12S)); PC(DiMe(13,5)/20:4(5Z,8Z,11Z,13E)+=O(15)); PC(DiMe(13,5)/20:4(5Z,8Z,11Z,13E)-OH(15S)); PC(DiMe(13,5)/20:4(5Z,8Z,11Z,14Z)-OH(16R)); PC(DiMe(13,5)/20:4(5Z,8Z,11Z,14Z)-OH(17)); PC(DiMe(13,5)/20:4(5Z,8Z,11Z,14Z)-OH(18R)); PC(DiMe(13,5)/20:4(5Z,8Z,11Z,14Z)-OH(19S)); PC(DiMe(13,5)/20:4(5Z,8Z,11Z,14Z)-OH(20)); PC(DiMe(13,5)/20:4(6E,8Z,11Z,13E)-2OH(5S,15S)); PC(DiMe(13,5)/20:4(6E,8Z,11Z,14Z)+=O(5)); PC(DiMe(13,5)/20:4(6E,8Z,11Z,14Z)-OH(5S)); PC(DiMe(13,5)/20:4(6Z,8E,10E,14Z)-2OH(5S,12R)); PC(DiMe(13,5)/20:4(7E,9E,11Z,13E)-3OH(5S,6R,15S)); PC(DiMe(13,5)/20:4(8Z,11Z,14Z,17Z)-2OH(5S,6R)); PC(DiMe(13,5)/20:5(5Z,8Z,10E,14Z,17Z)-OH(12)); PC(DiMe(13,5)/20:5(5Z,8Z,11Z,14Z,16E)-OH(18)); PC(DiMe(13,5)/20:5(5Z,8Z,11Z,14Z,16E)-OH(18R)); PC(DiMe(13,5)/20:5(6E,8Z,11Z,14Z,17Z)-OH(5)); PC(DiMe(13,5)/20:5(7Z,9Z,11E,13E,17Z)-3OH(5,6,15)); PC(DiMe(13,5)/22:5(4Z,7Z,10Z,13Z,19Z)-O(16,17)); PC(DiMe(13,5)/22:6(4Z,7Z,10Z,12E,16Z,19Z)-OH(14)); PC(DiMe(13,5)/22:6(4Z,7Z,10Z,13E,15E,19Z)-OH(17)); PC(DiMe(13,5)/22:6(4Z,7Z,11E,13Z,15E,19Z)-2OH(10S,17)); PC(DiMe(13,5)/22:6(4Z,8Z,10Z,13Z,16Z,19Z)-OH(7)); PC(DiMe(13,5)/22:6(5Z,7Z,10Z,13Z,16Z,19Z)-OH(4)); PC(DiMe(13,5)/22:6(5Z,8E,10Z,13Z,15E,19Z)-2OH(7S, 17S)); PC(DiMe(13,5)/5-iso PGF2VI); PC(DiMe(13,5)/6 keto-PGF1alpha); PC(DiMe(13,5)/DiMe(11,3)); PC(DiMe(13,5)/DiMe(11,5)); PC(DiMe(13,5)/DiMe(13,5)); PC(DiMe(13,5)/DiMe(9,3)); PC(DiMe(13,5)/DiMe(9,5)); PC(DiMe(13,5)/LTE4); PC(DiMe(13,5)/MonoMe(11,3)); PC(DiMe(13,5)/MonoMe(11,5)); PC(DiMe(13,5)/MonoMe(13,5)); PC(DiMe(13,5)/MonoMe(9,5)); PC(DiMe(13,5)/PGD1); PC(DiMe(13,5)/PGD2); PC(DiMe(13,5)/PGE1); PC(DiMe(13,5)/PGE2); PC(DiMe(13,5)/PGF1alpha); PC(DiMe(13,5)/PGF2alpha); PC(DiMe(13,5)/PGJ2); PC(DiMe(13,5)/TXB2); PC(DiMe(9,3)/18:1(12Z)-2OH(9,10)); PC(DiMe(9,3)/18:1(12Z)-O(9S,10R)); PC(DiMe(9,3)/18:1(9Z)-O(12,13)); PC(DiMe(9,3)/18:2(10E,12Z)+=O(9)); PC(DiMe(9,3)/18:2(9Z,11E)+=O(13)); PC(DiMe(9,3)/18:3(10,12,15)-OH(9)); PC(DiMe(9,3)/18:3(9,11,15)-OH(13)); PC(DiMe(9,3)/20:3(5Z,11Z,14Z)-O(8,9)); PC(DiMe(9,3)/20:3(5Z,8Z,11Z)-O(14R,15S)); PC(DiMe(9,3)/20:3(5Z,8Z,14Z)-O(11S,12R)); PC(DiMe(9,3)/20:3(6,8,11)-OH(5)); PC(DiMe(9,3)/20:3(8Z,11Z,14Z)-2OH(5,6)); PC(DiMe(9,3)/20:3(8Z,11Z,14Z)-O(5,6)); PC(DiMe(9,3)/20:4(5E,8Z,12Z,14Z)-OH(11R)); PC(DiMe(9,3)/20:4(5Z,7E,11Z,14Z)-OH(9)); PC(DiMe(9,3)/20:4(5Z,8Z,10E,14Z)-OH(12S)); PC(DiMe(9,3)/20:4(5Z,8Z,11Z,13E)+=O(15)); PC(DiMe(9,3)/20:4(5Z,8Z,11Z,13E)-OH(15S)); PC(DiMe(9,3)/20:4(5Z,8Z,11Z,14Z)-OH(16R)); PC(DiMe(9,3)/20:4(5Z,8Z,11Z,14Z)-OH(17)); PC(DiMe(9,3)/20:4(5Z,8Z,11Z,14Z)-OH(18R)); PC(DiMe(9,3)/20:4(5Z,8Z,11Z,14Z)-OH(19S)); PC(DiMe(9,3)/20:4(5Z,8Z,11Z,14Z)-OH(20)); PC(DiMe(9,3)/20:4(6E,8Z,11Z,13E)-2OH(5S,15S)); PC(DiMe(9,3)/20:4(6E,8Z,11Z,14Z)+=O(5)); PC(DiMe(9,3)/20:4(6E,8Z,11Z,14Z)-OH(5S)); PC(DiMe(9,3)/20:4(6Z,8E,10E,14Z)-2OH(5S,12R)); PC(DiMe(9,3)/20:4(7E,9E,11Z,13E)-3OH(5S,6R,15S)); PC(DiMe(9,3)/20:4(8Z,11Z,14Z,17Z)-2OH(5S,6R)); PC(DiMe(9,3)/20:5(5Z,8Z,10E,14Z,17Z)-OH(12)); PC(DiMe(9,3)/20:5(5Z,8Z,11Z,14Z,16E)-OH(18)); PC(DiMe(9,3)/20:5(5Z,8Z,11Z,14Z,16E)-OH(18R)); PC(DiMe(9,3)/20:5(6E,8Z,11Z,14Z,17Z)-OH(5)); PC(DiMe(9,3)/20:5(7Z,9Z,11E,13E,17Z)-3OH(5,6,15)); PC(DiMe(9,3)/22:5(4Z,7Z,10Z,13Z,19Z)-O(16,17)); PC(DiMe(9,3)/22:6(4Z,7Z,10Z,12E,16Z,19Z)-OH(14)); PC(DiMe(9,3)/22:6(4Z,7Z,10Z,13E,15E,19Z)-OH(17)); PC(DiMe(9,3)/22:6(4Z,7Z,11E,13Z,15E,19Z)-2OH(10S,17)); PC(DiMe(9,3)/22:6(4Z,8Z,10Z,13Z,16Z,19Z)-OH(7)); PC(DiMe(9,3)/22:6(5Z,7Z,10Z,13Z,16Z,19Z)-OH(4)); PC(DiMe(9,3)/22:6(5Z,8E,10Z,13Z,15E,19Z)-2OH(7S, 17S)); PC(DiMe(9,3)/5-iso PGF2VI); PC(DiMe(9,3)/6 keto-PGF1alpha); PC(DiMe(9,3)/DiMe(11,3)); PC(DiMe(9,3)/DiMe(11,5)); PC(DiMe(9,3)/DiMe(13,5)); PC(DiMe(9,3)/DiMe(9,3)); PC(DiMe(9,3)/DiMe(9,5)); PC(DiMe(9,3)/LTE4); PC(DiMe(9,3)/MonoMe(11,3)); PC(DiMe(9,3)/MonoMe(11,5)); PC(DiMe(9,3)/MonoMe(13,5)); PC(DiMe(9,3)/MonoMe(9,5)); PC(DiMe(9,3)/PGD1); PC(DiMe(9,3)/PGD2); PC(DiMe(9,3)/PGE1); PC(DiMe(9,3)/PGE2); PC(DiMe(9,3)/PGF1alpha); PC(DiMe(9,3)/PGF2alpha); PC(DiMe(9,3)/PGJ2); PC(DiMe(9,3)/TXB2); PC(DiMe(9,5)/18:1(12Z)-2OH(9,10)); PC(DiMe(9,5)/18:1(12Z)-O(9S,10R)); PC(DiMe(9,5)/18:1(9Z)-O(12,13)); PC(DiMe(9,5)/18:2(10E,12Z)+=O(9)); PC(DiMe(9,5)/18:2(9Z,11E)+=O(13)); PC(DiMe(9,5)/18:3(10,12,15)-OH(9)); PC(DiMe(9,5)/18:3(9,11,15)-OH(13)); PC(DiMe(9,5)/20:3(5Z,11Z,14Z)-O(8,9)); PC(DiMe(9,5)/20:3(5Z,8Z,11Z)-O(14R,15S)); PC(DiMe(9,5)/20:3(5Z,8Z,14Z)-O(11S,12R)); PC(DiMe(9,5)/20:3(6,8,11)-OH(5)); PC(DiMe(9,5)/20:3(8Z,11Z,14Z)-2OH(5,6)); PC(DiMe(9,5)/20:3(8Z,11Z,14Z)-O(5,6)); PC(DiMe(9,5)/20:4(5E,8Z,12Z,14Z)-OH(11R)); PC(DiMe(9,5)/20:4(5Z,7E,11Z,14Z)-OH(9)); PC(DiMe(9,5)/20:4(5Z,8Z,10E,14Z)-OH(12S)); PC(DiMe(9,5)/20:4(5Z,8Z,11Z,13E)+=O(15)); PC(DiMe(9,5)/20:4(5Z,8Z,11Z,13E)-OH(15S)); PC(DiMe(9,5)/20:4(5Z,8Z,11Z,14Z)-OH(16R)); PC(DiMe(9,5)/20:4(5Z,8Z,11Z,14Z)-OH(17)); PC(DiMe(9,5)/20:4(5Z,8Z,11Z,14Z)-OH(18R)); PC(DiMe(9,5)/20:4(5Z,8Z,11Z,14Z)-OH(19S)); PC(DiMe(9,5)/20:4(5Z,8Z,11Z,14Z)-OH(20)); PC(DiMe(9,5)/20:4(6E,8Z,11Z,13E)-2OH(5S,15S)); PC(DiMe(9,5)/20:4(6E,8Z,11Z,14Z)+=O(5)); PC(DiMe(9,5)/20:4(6E,8Z,11Z,14Z)-OH(5S)); PC(DiMe(9,5)/20:4(6Z,8E,10E,14Z)-2OH(5S,12R)); PC(DiMe(9,5)/20:4(7E,9E,11Z,13E)-3OH(5S,6R,15S)); PC(DiMe(9,5)/20:4(8Z,11Z,14Z,17Z)-2OH(5S,6R)); PC(DiMe(9,5)/20:5(5Z,8Z,10E,14Z,17Z)-OH(12)); PC(DiMe(9,5)/20:5(5Z,8Z,11Z,14Z,16E)-OH(18)); PC(DiMe(9,5)/20:5(5Z,8Z,11Z,14Z,16E)-OH(18R)); PC(DiMe(9,5)/20:5(6E,8Z,11Z,14Z,17Z)-OH(5)); PC(DiMe(9,5)/20:5(7Z,9Z,11E,13E,17Z)-3OH(5,6,15)); PC(DiMe(9,5)/22:5(4Z,7Z,10Z,13Z,19Z)-O(16,17)); PC(DiMe(9,5)/22:6(4Z,7Z,10Z,12E,16Z,19Z)-OH(14)); PC(DiMe(9,5)/22:6(4Z,7Z,10Z,13E,15E,19Z)-OH(17)); PC(DiMe(9,5)/22:6(4Z,7Z,11E,13Z,15E,19Z)-2OH(10S,17)); PC(DiMe(9,5)/22:6(4Z,8Z,10Z,13Z,16Z,19Z)-OH(7)); PC(DiMe(9,5)/22:6(5Z,7Z,10Z,13Z,16Z,19Z)-OH(4)); PC(DiMe(9,5)/22:6(5Z,8E,10Z,13Z,15E,19Z)-2OH(7S, 17S)); PC(DiMe(9,5)/5-iso PGF2VI); PC(DiMe(9,5)/6 keto-PGF1alpha); PC(DiMe(9,5)/DiMe(11,3)); PC(DiMe(9,5)/DiMe(11,5)); PC(DiMe(9,5)/DiMe(13,5)); PC(DiMe(9,5)/DiMe(9,3)); PC(DiMe(9,5)/DiMe(9,5)); PC(DiMe(9,5)/LTE4); PC(DiMe(9,5)/MonoMe(11,3)); PC(DiMe(9,5)/MonoMe(11,5)); PC(DiMe(9,5)/MonoMe(13,5)); PC(DiMe(9,5)/MonoMe(9,5)); PC(DiMe(9,5)/PGD1); PC(DiMe(9,5)/PGD2); PC(DiMe(9,5)/PGE1); PC(DiMe(9,5)/PGE2); PC(DiMe(9,5)/PGF1alpha); PC(DiMe(9,5)/PGF2alpha); PC(DiMe(9,5)/PGJ2); PC(DiMe(9,5)/TXB2); PC(LTE4/14:0); PC(LTE4/14:1(9Z)); PC(LTE4/15:0); PC(LTE4/16:0); PC(LTE4/16:1(9Z)); PC(LTE4/17:0); PC(LTE4/18:0); PC(LTE4/18:1(11Z)); PC(LTE4/18:1(9Z)); PC(LTE4/18:2(9Z,12Z)); PC(LTE4/18:3(6Z,9Z,12Z)); PC(LTE4/18:3(9Z,12Z,15Z)); PC(LTE4/18:4(6Z,9Z,12Z,15Z)); PC(LTE4/20:0); PC(LTE4/20:1(11Z)); PC(LTE4/20:2(11Z,14Z)); PC(LTE4/20:3(5Z,8Z,11Z)); PC(LTE4/20:3(8Z,11Z,14Z)); PC(LTE4/20:4(5Z,8Z,11Z,14Z)); PC(LTE4/20:4(8Z,11Z,14Z,17Z)); PC(LTE4/20:5(5Z,8Z,11Z,14Z,17Z)); PC(LTE4/22:0); PC(LTE4/22:1(13Z)); PC(LTE4/22:2(13Z,16Z)); PC(LTE4/22:3(10Z,13Z,16Z)); PC(LTE4/22:4(7Z,10Z,13Z,16Z)); PC(LTE4/22:5(4Z,7Z,10Z,13Z,16Z)); PC(LTE4/22:5(7Z,10Z,13Z,16Z,19Z)); PC(LTE4/22:6(4Z,7Z,10Z,13Z,16Z,19Z)); PC(LTE4/24:0); PC(LTE4/24:1(15Z)); PC(LTE4/2:0); PC(LTE4/DiMe(11,3)); PC(LTE4/DiMe(11,5)); PC(LTE4/DiMe(13,5)); PC(LTE4/DiMe(9,3)); PC(LTE4/DiMe(9,5)); PC(LTE4/P-16:0); PC(LTE4/P-18:0); PC(LTE4/P-18:1(11Z)); PC(LTE4/P-18:1(9Z)); PC(MonoMe(11,3)/DiMe(11,3)); PC(MonoMe(11,3)/DiMe(11,5)); PC(MonoMe(11,3)/DiMe(13,5)); PC(MonoMe(11,3)/DiMe(9,3)); PC(MonoMe(11,3)/DiMe(9,5)); PC(MonoMe(11,3)/MonoMe(11,3)); PC(MonoMe(11,3)/MonoMe(11,5)); PC(MonoMe(11,3)/MonoMe(13,5)); PC(MonoMe(11,3)/MonoMe(9,5)); PC(MonoMe(11,5)/DiMe(11,3)); PC(MonoMe(11,5)/DiMe(11,5)); PC(MonoMe(11,5)/DiMe(13,5)); PC(MonoMe(11,5)/DiMe(9,3)); PC(MonoMe(11,5)/DiMe(9,5)); PC(MonoMe(11,5)/MonoMe(11,3)); PC(MonoMe(11,5)/MonoMe(11,5)); PC(MonoMe(11,5)/MonoMe(13,5)); PC(MonoMe(11,5)/MonoMe(9,5)); PC(MonoMe(13,5)/DiMe(11,3)); PC(MonoMe(13,5)/DiMe(11,5)); PC(MonoMe(13,5)/DiMe(13,5)); PC(MonoMe(13,5)/DiMe(9,3)); PC(MonoMe(13,5)/DiMe(9,5)); PC(MonoMe(13,5)/MonoMe(11,3)); PC(MonoMe(13,5)/MonoMe(11,5)); PC(MonoMe(13,5)/MonoMe(13,5)); PC(MonoMe(13,5)/MonoMe(9,5)); PC(MonoMe(9,5)/DiMe(11,3)); PC(MonoMe(9,5)/DiMe(11,5)); PC(MonoMe(9,5)/DiMe(13,5)); PC(MonoMe(9,5)/DiMe(9,3)); PC(MonoMe(9,5)/DiMe(9,5)); PC(MonoMe(9,5)/MonoMe(11,3)); PC(MonoMe(9,5)/MonoMe(11,5)); PC(MonoMe(9,5)/MonoMe(13,5)); PC(MonoMe(9,5)/MonoMe(9,5)); PC(O-14:0/16:0); PC(O-14:0/16:1(9Z)); PC(O-16:0/14:1(9Z)); PC(O-16:0/16:1(9Z)); PC(O-16:0/18:0); PC(O-16:0/20:0); PC(O-16:0/20:3(8Z,11Z,14Z)); PC(O-16:0/20:4(8Z,11Z,14Z,17Z)); PC(O-16:0/20:5(5Z,8Z,11Z,14Z,17Z)); PC(O-16:0/22:0); PC(O-16:0/22:6(4Z,7Z,10Z,13Z,16Z,19Z)); PC(O-16:1(9Z)/14:1(9Z)); PC(O-16:1(9Z)/16:1(9Z)); PC(O-16:1(9Z)/18:0); PC(O-16:1(9Z)/18:2(9Z,12Z)); PC(O-16:1(9Z)/20:0); PC(O-16:1(9Z)/20:4(8Z,11Z,14Z,17Z)); PC(O-16:1(9Z)/22:0); PC(O-18:0/18:0); PC(O-18:0/18:2(9Z,12Z)); PC(O-18:0/20:0); PC(O-18:0/20:4(8Z,11Z,14Z,17Z)); PC(O-18:0/22:0); PC(O-18:0/22:6(4Z,7Z,10Z,13Z,16Z,19Z)); PC(O-18:0/24:0); PC(O-18:1(11Z)/16:0); PC(O-18:1(11Z)/18:2(9Z,12Z)); PC(O-18:1(9Z)/16:0); PC(O-18:1(9Z)/18:0); PC(O-18:1(9Z)/18:1(11Z)); PC(O-18:1(9Z)/18:2(9Z,12Z)); PC(O-18:1(9Z)/20:0); PC(O-18:1(9Z)/20:1(11Z)); PC(O-18:1(9Z)/20:4(8Z,11Z,14Z,17Z)); PC(O-18:1(9Z)/22:0); PC(O-18:1(9Z)/24:0); PC(O-18:2(9Z,12Z)/18:2(9Z,12Z)); PC(O-18:2(9Z,12Z)/20:0); PC(O-18:2(9Z,12Z)/22:0); PC(O-18:2(9Z,12Z)/24:0); PC(O-20:0/18:3(6Z,9Z,12Z)); PC(O-20:0/18:3(9Z,12Z,15Z)); PC(O-20:0/20:0); PC(O-20:0/20:4(8Z,11Z,14Z,17Z)); PC(O-20:0/22:0); PC(O-20:1(11Z)/20:4(8Z,11Z,14Z,17Z)); PC(O-22:0/18:3(6Z,9Z,12Z)); PC(O-22:0/18:3(9Z,12Z,15Z)); PC(O-22:0/20:1(11Z)); PC(O-22:0/20:4(8Z,11Z,14Z,17Z)); PC(O-22:0/22:3(10Z,13Z,16Z)); PC(O-22:0/22:6(4Z,7Z,10Z,13Z,16Z,19Z)); PC(O-22:1(13Z)/20:4(8Z,11Z,14Z,17Z)); PC(O-22:1(13Z)/22:2(13Z,16Z)); PC(O-22:1(13Z)/22:3(10Z,13Z,16Z)); PC(O-22:2(13Z,16Z)/20:2(11Z,14Z)); PC(O-22:2(13Z,16Z)/22:2(13Z,16Z)); PC(O-22:2(13Z,16Z)/22:3(10Z,13Z,16Z)); PC(O-22:3(10Z,13Z,16Z)/22:3(10Z,13Z,16Z)); PC(O-24:0/18:3(6Z,9Z,12Z)); PC(O-24:0/18:3(9Z,12Z,15Z)); PC(O-24:0/20:4(8Z,11Z,14Z,17Z)); PC(P-16:0/18:1(12Z)-2OH(9,10)); PC(P-16:0/18:1(12Z)-O(9S,10R)); PC(P-16:0/18:1(9Z)-O(12,13)); PC(P-16:0/18:2(10E,12Z)+=O(9)); PC(P-16:0/18:2(9Z,11E)+=O(13)); PC(P-16:0/18:3(10,12,15)-OH(9)); PC(P-16:0/18:3(9,11,15)-OH(13)); PC(P-16:0/20:3(5Z,11Z,14Z)-O(8,9)); PC(P-16:0/20:3(5Z,8Z,11Z)-O(14R,15S)); PC(P-16:0/20:3(5Z,8Z,14Z)-O(11S,12R)); PC(P-16:0/20:3(6,8,11)-OH(5)); PC(P-16:0/20:3(8Z,11Z,14Z)-2OH(5,6)); PC(P-16:0/20:3(8Z,11Z,14Z)-O(5,6)); PC(P-16:0/20:4(5E,8Z,12Z,14Z)-OH(11R)); PC(P-16:0/20:4(5Z,7E,11Z,14Z)-OH(9)); PC(P-16:0/20:4(5Z,8Z,10E,14Z)-OH(12S)); PC(P-16:0/20:4(5Z,8Z,11Z,13E)+=O(15)); PC(P-16:0/20:4(5Z,8Z,11Z,13E)-OH(15S)); PC(P-16:0/20:4(5Z,8Z,11Z,14Z)-OH(16R)); PC(P-16:0/20:4(5Z,8Z,11Z,14Z)-OH(17)); PC(P-16:0/20:4(5Z,8Z,11Z,14Z)-OH(18R)); PC(P-16:0/20:4(5Z,8Z,11Z,14Z)-OH(19S)); PC(P-16:0/20:4(5Z,8Z,11Z,14Z)-OH(20)); PC(P-16:0/20:4(6E,8Z,11Z,13E)-2OH(5S,15S)); PC(P-16:0/20:4(6E,8Z,11Z,14Z)+=O(5)); PC(P-16:0/20:4(6E,8Z,11Z,14Z)-OH(5S)); PC(P-16:0/20:4(6Z,8E,10E,14Z)-2OH(5S,12R)); PC(P-16:0/20:4(7E,9E,11Z,13E)-3OH(5S,6R,15S)); PC(P-16:0/20:4(8Z,11Z,14Z,17Z)-2OH(5S,6R)); PC(P-16:0/20:5(5Z,8Z,10E,14Z,17Z)-OH(12)); PC(P-16:0/20:5(5Z,8Z,11Z,14Z,16E)-OH(18)); PC(P-16:0/20:5(5Z,8Z,11Z,14Z,16E)-OH(18R)); PC(P-16:0/20:5(6E,8Z,11Z,14Z,17Z)-OH(5)); PC(P-16:0/20:5(7Z,9Z,11E,13E,17Z)-3OH(5,6,15)); PC(P-16:0/22:5(4Z,7Z,10Z,13Z,19Z)-O(16,17)); PC(P-16:0/22:6(4Z,7Z,10Z,12E,16Z,19Z)-OH(14)); PC(P-16:0/22:6(4Z,7Z,10Z,13E,15E,19Z)-OH(17)); PC(P-16:0/22:6(4Z,7Z,11E,13Z,15E,19Z)-2OH(10S,17)); PC(P-16:0/22:6(4Z,8Z,10Z,13Z,16Z,19Z)-OH(7)); PC(P-16:0/22:6(5Z,7Z,10Z,13Z,16Z,19Z)-OH(4)); PC(P-16:0/22:6(5Z,8E,10Z,13Z,15E,19Z)-2OH(7S, 17S)); PC(P-16:0/5-iso PGF2VI); PC(P-16:0/6 keto-PGF1alpha); PC(P-16:0/LTE4); PC(P-16:0/P-16:0); PC(P-16:0/P-18:1(11Z)); PC(P-16:0/P-18:1(9Z)); PC(P-16:0/PGD1); PC(P-16:0/PGD2); PC(P-16:0/PGE1); PC(P-16:0/PGE2); PC(P-16:0/PGF1alpha); PC(P-16:0/PGF2alpha); PC(P-16:0/PGJ2); PC(P-16:0/TXB2); PC(P-18:0/18:1(12Z)-2OH(9,10)); PC(P-18:0/18:1(12Z)-O(9S,10R)); PC(P-18:0/18:1(9Z)-O(12,13)); PC(P-18:0/18:2(10E,12Z)+=O(9)); PC(P-18:0/18:2(9Z,11E)+=O(13)); PC(P-18:0/18:3(10,12,15)-OH(9)); PC(P-18:0/18:3(9,11,15)-OH(13)); PC(P-18:0/20:3(5Z,11Z,14Z)-O(8,9)); PC(P-18:0/20:3(5Z,8Z,11Z)-O(14R,15S)); PC(P-18:0/20:3(5Z,8Z,14Z)-O(11S,12R)); PC(P-18:0/20:3(6,8,11)-OH(5)); PC(P-18:0/20:3(8Z,11Z,14Z)-2OH(5,6)); PC(P-18:0/20:3(8Z,11Z,14Z)-O(5,6)); PC(P-18:0/20:4(5E,8Z,12Z,14Z)-OH(11R)); PC(P-18:0/20:4(5Z,7E,11Z,14Z)-OH(9)); PC(P-18:0/20:4(5Z,8Z,10E,14Z)-OH(12S)); PC(P-18:0/20:4(5Z,8Z,11Z,13E)+=O(15)); PC(P-18:0/20:4(5Z,8Z,11Z,13E)-OH(15S)); PC(P-18:0/20:4(5Z,8Z,11Z,14Z)-OH(16R)); PC(P-18:0/20:4(5Z,8Z,11Z,14Z)-OH(17)); PC(P-18:0/20:4(5Z,8Z,11Z,14Z)-OH(18R)); PC(P-18:0/20:4(5Z,8Z,11Z,14Z)-OH(19S)); PC(P-18:0/20:4(5Z,8Z,11Z,14Z)-OH(20)); PC(P-18:0/20:4(6E,8Z,11Z,13E)-2OH(5S,15S)); PC(P-18:0/20:4(6E,8Z,11Z,14Z)+=O(5)); PC(P-18:0/20:4(6E,8Z,11Z,14Z)-OH(5S)); PC(P-18:0/20:4(6Z,8E,10E,14Z)-2OH(5S,12R)); PC(P-18:0/20:4(7E,9E,11Z,13E)-3OH(5S,6R,15S)); PC(P-18:0/20:4(8Z,11Z,14Z,17Z)-2OH(5S,6R)); PC(P-18:0/20:5(5Z,8Z,10E,14Z,17Z)-OH(12)); PC(P-18:0/20:5(5Z,8Z,11Z,14Z,16E)-OH(18)); PC(P-18:0/20:5(5Z,8Z,11Z,14Z,16E)-OH(18R)); PC(P-18:0/20:5(6E,8Z,11Z,14Z,17Z)-OH(5)); PC(P-18:0/20:5(7Z,9Z,11E,13E,17Z)-3OH(5,6,15)); PC(P-18:0/22:5(4Z,7Z,10Z,13Z,19Z)-O(16,17)); PC(P-18:0/22:6(4Z,7Z,10Z,12E,16Z,19Z)-OH(14)); PC(P-18:0/22:6(4Z,7Z,10Z,13E,15E,19Z)-OH(17)); PC(P-18:0/22:6(4Z,7Z,11E,13Z,15E,19Z)-2OH(10S,17)); PC(P-18:0/22:6(4Z,8Z,10Z,13Z,16Z,19Z)-OH(7)); PC(P-18:0/22:6(5Z,7Z,10Z,13Z,16Z,19Z)-OH(4)); PC(P-18:0/22:6(5Z,8E,10Z,13Z,15E,19Z)-2OH(7S, 17S)); PC(P-18:0/5-iso PGF2VI); PC(P-18:0/6 keto-PGF1alpha); PC(P-18:0/LTE4); PC(P-18:0/P-18:1(11Z)); PC(P-18:0/P-18:1(9Z)); PC(P-18:0/PGD1); PC(P-18:0/PGD2); PC(P-18:0/PGE1); PC(P-18:0/PGE2); PC(P-18:0/PGF1alpha); PC(P-18:0/PGF2alpha); PC(P-18:0/PGJ2); PC(P-18:0/TXB2); PC(P-18:1(11Z)/18:1(12Z)-2OH(9,10)); PC(P-18:1(11Z)/18:1(12Z)-O(9S,10R)); PC(P-18:1(11Z)/18:1(9Z)-O(12,13)); PC(P-18:1(11Z)/18:2(10E,12Z)+=O(9)); PC(P-18:1(11Z)/18:2(9Z,11E)+=O(13)); PC(P-18:1(11Z)/18:3(10,12,15)-OH(9)); PC(P-18:1(11Z)/18:3(9,11,15)-OH(13)); PC(P-18:1(11Z)/20:3(5Z,11Z,14Z)-O(8,9)); PC(P-18:1(11Z)/20:3(5Z,8Z,11Z)-O(14R,15S)); PC(P-18:1(11Z)/20:3(5Z,8Z,14Z)-O(11S,12R)); PC(P-18:1(11Z)/20:3(6,8,11)-OH(5)); PC(P-18:1(11Z)/20:3(8Z,11Z,14Z)-2OH(5,6)); PC(P-18:1(11Z)/20:3(8Z,11Z,14Z)-O(5,6)); PC(P-18:1(11Z)/20:4(5E,8Z,12Z,14Z)-OH(11R)); PC(P-18:1(11Z)/20:4(5Z,7E,11Z,14Z)-OH(9)); PC(P-18:1(11Z)/20:4(5Z,8Z,10E,14Z)-OH(12S)); PC(P-18:1(11Z)/20:4(5Z,8Z,11Z,13E)+=O(15)); PC(P-18:1(11Z)/20:4(5Z,8Z,11Z,13E)-OH(15S)); PC(P-18:1(11Z)/20:4(5Z,8Z,11Z,14Z)-OH(16R)); PC(P-18:1(11Z)/20:4(5Z,8Z,11Z,14Z)-OH(17)); PC(P-18:1(11Z)/20:4(5Z,8Z,11Z,14Z)-OH(18R)); PC(P-18:1(11Z)/20:4(5Z,8Z,11Z,14Z)-OH(19S)); PC(P-18:1(11Z)/20:4(5Z,8Z,11Z,14Z)-OH(20)); PC(P-18:1(11Z)/20:4(6E,8Z,11Z,13E)-2OH(5S,15S)); PC(P-18:1(11Z)/20:4(6E,8Z,11Z,14Z)+=O(5)); PC(P-18:1(11Z)/20:4(6E,8Z,11Z,14Z)-OH(5S)); PC(P-18:1(11Z)/20:4(6Z,8E,10E,14Z)-2OH(5S,12R)); PC(P-18:1(11Z)/20:4(7E,9E,11Z,13E)-3OH(5S,6R,15S)); PC(P-18:1(11Z)/20:4(8Z,11Z,14Z,17Z)-2OH(5S,6R)); PC(P-18:1(11Z)/20:5(5Z,8Z,10E,14Z,17Z)-OH(12)); PC(P-18:1(11Z)/20:5(5Z,8Z,11Z,14Z,16E)-OH(18)); PC(P-18:1(11Z)/20:5(5Z,8Z,11Z,14Z,16E)-OH(18R)); PC(P-18:1(11Z)/20:5(6E,8Z,11Z,14Z,17Z)-OH(5)); PC(P-18:1(11Z)/20:5(7Z,9Z,11E,13E,17Z)-3OH(5,6,15)); PC(P-18:1(11Z)/22:5(4Z,7Z,10Z,13Z,19Z)-O(16,17)); PC(P-18:1(11Z)/22:6(4Z,7Z,10Z,12E,16Z,19Z)-OH(14)); PC(P-18:1(11Z)/22:6(4Z,7Z,10Z,13E,15E,19Z)-OH(17)); PC(P-18:1(11Z)/22:6(4Z,7Z,11E,13Z,15E,19Z)-2OH(10S,17)); PC(P-18:1(11Z)/22:6(4Z,8Z,10Z,13Z,16Z,19Z)-OH(7)); PC(P-18:1(11Z)/22:6(5Z,7Z,10Z,13Z,16Z,19Z)-OH(4)); PC(P-18:1(11Z)/22:6(5Z,8E,10Z,13Z,15E,19Z)-2OH(7S, 17S)); PC(P-18:1(11Z)/5-iso PGF2VI); PC(P-18:1(11Z)/6 keto-PGF1alpha); PC(P-18:1(11Z)/LTE4); PC(P-18:1(11Z)/P-16:0); PC(P-18:1(11Z)/P-18:0); PC(P-18:1(11Z)/P-18:1(11Z)); PC(P-18:1(11Z)/P-18:1(9Z)); PC(P-18:1(11Z)/PGD1); PC(P-18:1(11Z)/PGD2); PC(P-18:1(11Z)/PGE1); PC(P-18:1(11Z)/PGE2); PC(P-18:1(11Z)/PGF1alpha); PC(P-18:1(11Z)/PGF2alpha); PC(P-18:1(11Z)/PGJ2); PC(P-18:1(11Z)/TXB2); PC(P-18:1(9Z)/18:1(12Z)-2OH(9,10)); PC(P-18:1(9Z)/18:1(12Z)-O(9S,10R)); PC(P-18:1(9Z)/18:1(9Z)-O(12,13)); PC(P-18:1(9Z)/18:2(10E,12Z)+=O(9)); PC(P-18:1(9Z)/18:2(9Z,11E)+=O(13)); PC(P-18:1(9Z)/18:3(10,12,15)-OH(9)); PC(P-18:1(9Z)/18:3(9,11,15)-OH(13)); PC(P-18:1(9Z)/20:3(5Z,11Z,14Z)-O(8,9)); PC(P-18:1(9Z)/20:3(5Z,8Z,11Z)-O(14R,15S)); PC(P-18:1(9Z)/20:3(5Z,8Z,14Z)-O(11S,12R)); PC(P-18:1(9Z)/20:3(6,8,11)-OH(5)); PC(P-18:1(9Z)/20:3(8Z,11Z,14Z)-2OH(5,6)); PC(P-18:1(9Z)/20:3(8Z,11Z,14Z)-O(5,6)); PC(P-18:1(9Z)/20:4(5E,8Z,12Z,14Z)-OH(11R)); PC(P-18:1(9Z)/20:4(5Z,7E,11Z,14Z)-OH(9)); PC(P-18:1(9Z)/20:4(5Z,8Z,10E,14Z)-OH(12S)); PC(P-18:1(9Z)/20:4(5Z,8Z,11Z,13E)+=O(15)); PC(P-18:1(9Z)/20:4(5Z,8Z,11Z,13E)-OH(15S)); PC(P-18:1(9Z)/20:4(5Z,8Z,11Z,14Z)-OH(16R)); PC(P-18:1(9Z)/20:4(5Z,8Z,11Z,14Z)-OH(17)); PC(P-18:1(9Z)/20:4(5Z,8Z,11Z,14Z)-OH(18R)); PC(P-18:1(9Z)/20:4(5Z,8Z,11Z,14Z)-OH(19S)); PC(P-18:1(9Z)/20:4(5Z,8Z,11Z,14Z)-OH(20)); PC(P-18:1(9Z)/20:4(6E,8Z,11Z,13E)-2OH(5S,15S)); PC(P-18:1(9Z)/20:4(6E,8Z,11Z,14Z)+=O(5)); PC(P-18:1(9Z)/20:4(6E,8Z,11Z,14Z)-OH(5S)); PC(P-18:1(9Z)/20:4(6Z,8E,10E,14Z)-2OH(5S,12R)); PC(P-18:1(9Z)/20:4(7E,9E,11Z,13E)-3OH(5S,6R,15S)); PC(P-18:1(9Z)/20:4(8Z,11Z,14Z,17Z)-2OH(5S,6R)); PC(P-18:1(9Z)/20:5(5Z,8Z,10E,14Z,17Z)-OH(12)); PC(P-18:1(9Z)/20:5(5Z,8Z,11Z,14Z,16E)-OH(18)); PC(P-18:1(9Z)/20:5(5Z,8Z,11Z,14Z,16E)-OH(18R)); PC(P-18:1(9Z)/20:5(6E,8Z,11Z,14Z,17Z)-OH(5)); PC(P-18:1(9Z)/20:5(7Z,9Z,11E,13E,17Z)-3OH(5,6,15)); PC(P-18:1(9Z)/22:5(4Z,7Z,10Z,13Z,19Z)-O(16,17)); PC(P-18:1(9Z)/22:6(4Z,7Z,10Z,12E,16Z,19Z)-OH(14)); PC(P-18:1(9Z)/22:6(4Z,7Z,10Z,13E,15E,19Z)-OH(17)); PC(P-18:1(9Z)/22:6(4Z,7Z,11E,13Z,15E,19Z)-2OH(10S,17)); PC(P-18:1(9Z)/22:6(4Z,8Z,10Z,13Z,16Z,19Z)-OH(7)); PC(P-18:1(9Z)/22:6(5Z,7Z,10Z,13Z,16Z,19Z)-OH(4)); PC(P-18:1(9Z)/22:6(5Z,8E,10Z,13Z,15E,19Z)-2OH(7S, 17S)); PC(P-18:1(9Z)/5-iso PGF2VI); PC(P-18:1(9Z)/6 keto-PGF1alpha); PC(P-18:1(9Z)/LTE4); PC(P-18:1(9Z)/P-16:0); PC(P-18:1(9Z)/P-18:0); PC(P-18:1(9Z)/P-18:1(11Z)); PC(P-18:1(9Z)/P-18:1(9Z)); PC(P-18:1(9Z)/PGD1); PC(P-18:1(9Z)/PGD2); PC(P-18:1(9Z)/PGE1); PC(P-18:1(9Z)/PGE2); PC(P-18:1(9Z)/PGF1alpha); PC(P-18:1(9Z)/PGF2alpha); PC(P-18:1(9Z)/PGJ2); PC(P-18:1(9Z)/TXB2); PC(PGD1/14:0); PC(PGD1/14:1(9Z)); PC(PGD1/16:0); PC(PGD1/16:1(9Z)); PC(PGD1/17:0); PC(PGD1/18:0); PC(PGD1/18:1(11Z)); PC(PGD1/18:1(9Z)); PC(PGD1/18:2(9Z,12Z)); PC(PGD1/18:3(6Z,9Z,12Z)); PC(PGD1/18:3(9Z,12Z,15Z)); PC(PGD1/18:4(6Z,9Z,12Z,15Z)); PC(PGD1/20:0); PC(PGD1/20:1(11Z)); PC(PGD1/20:2(11Z,14Z)); PC(PGD1/20:3(5Z,8Z,11Z)); PC(PGD1/20:3(8Z,11Z,14Z)); PC(PGD1/20:4(5Z,8Z,11Z,14Z)); PC(PGD1/20:4(8Z,11Z,14Z,17Z)); PC(PGD1/20:5(5Z,8Z,11Z,14Z,17Z)); PC(PGD1/22:0); PC(PGD1/22:1(13Z)); PC(PGD1/22:2(13Z,16Z)); PC(PGD1/22:3(10Z,13Z,16Z)); PC(PGD1/22:4(7Z,10Z,13Z,16Z)); PC(PGD1/22:5(4Z,7Z,10Z,13Z,16Z)); PC(PGD1/22:5(7Z,10Z,13Z,16Z,19Z)); PC(PGD1/22:6(4Z,7Z,10Z,13Z,16Z,19Z)); PC(PGD1/24:0); PC(PGD1/24:1(15Z)); PC(PGD1/2:0); PC(PGD1/DiMe(11,3)); PC(PGD1/DiMe(11,5)); PC(PGD1/DiMe(13,5)); PC(PGD1/DiMe(9,3)); PC(PGD1/DiMe(9,5)); PC(PGD1/P-16:0); PC(PGD1/P-18:0); PC(PGD1/P-18:1(11Z)); PC(PGD1/P-18:1(9Z)); PC(PGD2/14:0); PC(PGD2/14:1(9Z)); PC(PGD2/15:0); PC(PGD2/16:0); PC(PGD2/16:1(9Z)); PC(PGD2/17:0); PC(PGD2/18:0); PC(PGD2/18:1(11Z)); PC(PGD2/18:1(9Z)); PC(PGD2/18:2(9Z,12Z)); PC(PGD2/18:3(6Z,9Z,12Z)); PC(PGD2/18:3(9Z,12Z,15Z)); PC(PGD2/18:4(6Z,9Z,12Z,15Z)); PC(PGD2/20:0); PC(PGD2/20:1(11Z)); PC(PGD2/20:2(11Z,14Z)); PC(PGD2/20:3(5Z,8Z,11Z)); PC(PGD2/20:3(8Z,11Z,14Z)); PC(PGD2/20:4(5Z,8Z,11Z,14Z)); PC(PGD2/20:4(8Z,11Z,14Z,17Z)); PC(PGD2/20:5(5Z,8Z,11Z,14Z,17Z)); PC(PGD2/22:0); PC(PGD2/22:1(13Z)); PC(PGD2/22:2(13Z,16Z)); PC(PGD2/22:3(10Z,13Z,16Z)); PC(PGD2/22:4(7Z,10Z,13Z,16Z)); PC(PGD2/22:5(4Z,7Z,10Z,13Z,16Z)); PC(PGD2/22:5(7Z,10Z,13Z,16Z,19Z)); PC(PGD2/22:6(4Z,7Z,10Z,13Z,16Z,19Z)); PC(PGD2/24:0); PC(PGD2/24:1(15Z)); PC(PGD2/2:0); PC(PGD2/DiMe(11,3)); PC(PGD2/DiMe(11,5)); PC(PGD2/DiMe(13,5)); PC(PGD2/DiMe(9,3)); PC(PGD2/DiMe(9,5)); PC(PGD2/P-16:0); PC(PGD2/P-18:0); PC(PGD2/P-18:1(11Z)); PC(PGD2/P-18:1(9Z)); PC(PGE1/14:0); PC(PGE1/14:1(9Z)); PC(PGE1/15:0); PC(PGE1/16:0); PC(PGE1/16:1(9Z)); PC(PGE1/17:0); PC(PGE1/18:0); PC(PGE1/18:1(11Z)); PC(PGE1/18:1(9Z)); PC(PGE1/18:2(9Z,12Z)); PC(PGE1/18:3(6Z,9Z,12Z)); PC(PGE1/18:3(9Z,12Z,15Z)); PC(PGE1/18:4(6Z,9Z,12Z,15Z)); PC(PGE1/20:0); PC(PGE1/20:1(11Z)); PC(PGE1/20:2(11Z,14Z)); PC(PGE1/20:3(5Z,8Z,11Z)); PC(PGE1/20:3(8Z,11Z,14Z)); PC(PGE1/20:4(5Z,8Z,11Z,14Z)); PC(PGE1/20:4(8Z,11Z,14Z,17Z)); PC(PGE1/20:5(5Z,8Z,11Z,14Z,17Z)); PC(PGE1/22:0); PC(PGE1/22:1(13Z)); PC(PGE1/22:2(13Z,16Z)); PC(PGE1/22:3(10Z,13Z,16Z)); PC(PGE1/22:4(7Z,10Z,13Z,16Z)); PC(PGE1/22:5(4Z,7Z,10Z,13Z,16Z)); PC(PGE1/22:5(7Z,10Z,13Z,16Z,19Z)); PC(PGE1/22:6(4Z,7Z,10Z,13Z,16Z,19Z)); PC(PGE1/24:0); PC(PGE1/24:1(15Z)); PC(PGE1/2:0); PC(PGE1/DiMe(11,3)); PC(PGE1/DiMe(11,5)); PC(PGE1/DiMe(13,5)); PC(PGE1/DiMe(9,3)); PC(PGE1/DiMe(9,5)); PC(PGE1/P-16:0); PC(PGE1/P-18:0); PC(PGE1/P-18:1(11Z)); PC(PGE1/P-18:1(9Z)); PC(PGE2/14:0); PC(PGE2/14:1(9Z)); PC(PGE2/15:0); PC(PGE2/16:0); PC(PGE2/16:1(9Z)); PC(PGE2/17:0); PC(PGE2/18:0); PC(PGE2/18:1(11Z)); PC(PGE2/18:1(9Z)); PC(PGE2/18:2(9Z,12Z)); PC(PGE2/18:3(6Z,9Z,12Z)); PC(PGE2/18:3(9Z,12Z,15Z)); PC(PGE2/18:4(6Z,9Z,12Z,15Z)); PC(PGE2/20:0); PC(PGE2/20:1(11Z)); PC(PGE2/20:2(11Z,14Z)); PC(PGE2/20:3(5Z,8Z,11Z)); PC(PGE2/20:3(8Z,11Z,14Z)); PC(PGE2/20:4(5Z,8Z,11Z,14Z)); PC(PGE2/20:4(8Z,11Z,14Z,17Z)); PC(PGE2/20:5(5Z,8Z,11Z,14Z,17Z)); PC(PGE2/22:0); PC(PGE2/22:1(13Z)); PC(PGE2/22:2(13Z,16Z)); PC(PGE2/22:3(10Z,13Z,16Z)); PC(PGE2/22:4(7Z,10Z,13Z,16Z)); PC(PGE2/22:5(4Z,7Z,10Z,13Z,16Z)); PC(PGE2/22:5(7Z,10Z,13Z,16Z,19Z)); PC(PGE2/22:6(4Z,7Z,10Z,13Z,16Z,19Z)); PC(PGE2/24:0); PC(PGE2/24:1(15Z)); PC(PGE2/2:0); PC(PGE2/DiMe(11,3)); PC(PGE2/DiMe(11,5)); PC(PGE2/DiMe(13,5)); PC(PGE2/DiMe(9,3)); PC(PGE2/DiMe(9,5)); PC(PGE2/P-16:0); PC(PGE2/P-18:0); PC(PGE2/P-18:1(11Z)); PC(PGE2/P-18:1(9Z)); PC(PGF1alpha/14:0); PC(PGF1alpha/14:1(9Z)); PC(PGF1alpha/15:0); PC(PGF1alpha/16:0); PC(PGF1alpha/16:1(9Z)); PC(PGF1alpha/17:0); PC(PGF1alpha/18:0); PC(PGF1alpha/18:1(11Z)); PC(PGF1alpha/18:1(9Z)); PC(PGF1alpha/18:2(9Z,12Z)); PC(PGF1alpha/18:3(6Z,9Z,12Z)); PC(PGF1alpha/18:3(9Z,12Z,15Z)); PC(PGF1alpha/18:4(6Z,9Z,12Z,15Z)); PC(PGF1alpha/20:0); PC(PGF1alpha/20:1(11Z)); PC(PGF1alpha/20:2(11Z,14Z)); PC(PGF1alpha/20:3(5Z,8Z,11Z)); PC(PGF1alpha/20:3(8Z,11Z,14Z)); PC(PGF1alpha/20:4(5Z,8Z,11Z,14Z)); PC(PGF1alpha/20:4(8Z,11Z,14Z,17Z)); PC(PGF1alpha/20:5(5Z,8Z,11Z,14Z,17Z)); PC(PGF1alpha/22:0); PC(PGF1alpha/22:1(13Z)); PC(PGF1alpha/22:2(13Z,16Z)); PC(PGF1alpha/22:3(10Z,13Z,16Z)); PC(PGF1alpha/22:4(7Z,10Z,13Z,16Z)); PC(PGF1alpha/22:5(4Z,7Z,10Z,13Z,16Z)); PC(PGF1alpha/22:5(7Z,10Z,13Z,16Z,19Z)); PC(PGF1alpha/22:6(4Z,7Z,10Z,13Z,16Z,19Z)); PC(PGF1alpha/24:0); PC(PGF1alpha/24:1(15Z)); PC(PGF1alpha/2:0); PC(PGF1alpha/DiMe(11,3)); PC(PGF1alpha/DiMe(11,5)); PC(PGF1alpha/DiMe(13,5)); PC(PGF1alpha/DiMe(9,3)); PC(PGF1alpha/DiMe(9,5)); PC(PGF1alpha/P-16:0); PC(PGF1alpha/P-18:0); PC(PGF1alpha/P-18:1(11Z)); PC(PGF1alpha/P-18:1(9Z)); PC(PGF2alpha/14:0); PC(PGF2alpha/14:1(9Z)); PC(PGF2alpha/15:0); PC(PGF2alpha/16:0); PC(PGF2alpha/16:1(9Z)); PC(PGF2alpha/17:0); PC(PGF2alpha/18:0); PC(PGF2alpha/18:1(11Z)); PC(PGF2alpha/18:1(9Z)); PC(PGF2alpha/18:2(9Z,12Z)); PC(PGF2alpha/18:3(6Z,9Z,12Z)); PC(PGF2alpha/18:3(9Z,12Z,15Z)); PC(PGF2alpha/18:4(6Z,9Z,12Z,15Z))

Protein: D-beta-hydroxybutyrate dehydrogenase, mitochondrial (gene BDH1, UniProt Q02338, HMDBP00540, locus 3q29); also called 3-hydroxybutyrate dehydrogenase, BDH (part 9 of 10)